One subsystem of Automatically generated from KEGG database (eljungqvist/eciGEL), a genome-scale metabolic model of an organism or community that the file does not name: 4 reactions and 2 genes.

reaction | equation | compartment | EC | gene rule | PMID
ATP:sulfate adenylyltransferase | ATP + Sulfate + H+ => Diphosphate + Adenylyl sulfate | cytosol | 2.7.7.4 | IB49_12595 | -
ATP:sulfate adenylyltransferase (reversible) | Diphosphate + Adenylyl sulfate => ATP + Sulfate + H+ | cytosol | 2.7.7.4 | IB49_12595 | -
ATP:sulfate adenylyltransferase | ATP + Sulfate + H+ => Diphosphate + Adenylyl sulfate | cytosol | 2.7.7.4 | IB49_12600 | -
ATP:sulfate adenylyltransferase (reversible) | Diphosphate + Adenylyl sulfate => ATP + Sulfate + H+ | cytosol | 2.7.7.4 | IB49_12600 | -

Subsystem: Purine metabolism, Monobactam biosynthesis, Sulfur metabolism